KBase model GCF_000175215.2: Thiamine metabolism
Organism: Asticcacaulis excentricus CB 48
5 reactions and 5 genes.
The model file names no subsystems; reactions are grouped by the subsystem or pathway that their identifiers have in BiGG, VMH, KEGG or MetaCyc, so a group may be only a fragment of its pathway.

reaction | equation | compartment | EC | gene rule | PMID
rxn02484_c0: ATP:4-amino-5-hydroxymethyl-2-methylpyrimidine 5-phosphotransferase | ATP + Toxopyrimidine <-> ADP + H+ + 4-Amino-5-phosphomethyl-2-methylpyrimidine | cytosol | 2.7.1.49 | ASTEX_RS08820 | -
rxn03108_c0: ATP:4-amino-2-methyl-5-phosphomethylpyrimidine phosphotransferase | ATP + H+ + 4-Amino-5-phosphomethyl-2-methylpyrimidine <-> ADP + 4-Amino-2-methyl-5-diphosphomethylpyrimidine | cytosol | 2.7.4.7 | ASTEX_RS08820 | -
rxn02305_c0: 2-methyl-4-amino-5-hydroxymethylpyrimidine-diphosphate:4-methyl-5-(2-phosphoethyl)-thiazole 2-methyl-4-aminopyridine-5-methenyltransferase | 4-Methyl-5--2-phosphoethyl-thiazole + 4-Amino-2-methyl-5-diphosphomethylpyrimidine <-> PPi + Thiamine phosphate | cytosol | 2.5.1.3 | ASTEX_RS00635 and ASTEX_RS08515 | -
rxn00438_c0: ATP:thiamin-phosphate phosphotransferase | ATP + H+ + Thiamine phosphate <-> ADP + TPP | cytosol | 2.7.4.16 | ASTEX_RS14595 | -
rxn03909_c0: 1-Deoxy-D-xylulose-5-phosphate pyruvate-lyase (carboxylating) | Pyruvate + H+ + Glyceraldehyde3-phosphate -> CO2 + 1-deoxy-D-xylulose5-phosphate | cytosol | 2.2.1.7 | ASTEX_RS06970 | -